One subsystem of Erysipelothrix_rhusiopathiae_SY1027_SEED_model (LuisSoares/MMinte), a genome-scale metabolic model of Erysipelothrix rhusiopathiae SY1027: 10 reactions and 2 genes.
The model file names no subsystems; reactions are grouped by the subsystem or pathway that their identifiers have in BiGG, VMH, KEGG or MetaCyc, so a group may be only a fragment of its pathway.

1. L-Tyrosine:2-oxoglutarate aminotransferase, EC 2.6.1.1, 2.6.1.5, 2.6.1.57
   2-Oxoglutarate + L-Tyrosine ⇌ L-Glutamate + p-hydroxyphenylpyruvate  (cytosol_0)
   Genes: fig|1313290.3.peg.189 or RefSeq.1313290.3.CP005079.CDS.1735664.1736737.fwd

2. rxn03397_c0, EC 2.1.1.201
   S-Adenosyl-L-methionine + 2-Octaprenyl-6-methoxy-1,4-benzoquinone → H+ + S-Adenosyl-homocysteine + 2-Octaprenyl-3-methyl-6-methoxy-1,4-benzoquinone  (cytosol_0)
   Genes: unknown gene

3. 2 Octaprenyl 3 methyl 6 methoxy 1 4 benzoquinone NADPH2 oxygen oxidoreductase, EC 1.14.13.-
   H+ + NADPH + 2-Octaprenyl-3-methyl-6-methoxy-1,4-benzoquinone + O2 → H2O + 2-Octaprenyl-3-methyl-5-hydroxy-6-methoxy-1,4-benzoquinone + NADP  (cytosol_0)
   Genes: unknown gene

4. 3-demethylubiquinone-9 3-o-methyltransferase, EC 2.1.1.64
   2-Octaprenyl-3-methyl-5-hydroxy-6-methoxy-1,4-benzoquinone + S-Adenosyl-L-methionine → H+ + Ubiquinone-8 + S-Adenosyl-homocysteine  (cytosol_0)
   Genes: unknown gene

5. 1R 6R 6 hydroxy 2 succinylcyclohexa 2 4 diene 1 carboxylate hydrolyase 2 succinylbenzoate forming, EC 4.2.1.113
   SHCHC → H2O + Succinylbenzoate  (cytosol_0)
   Genes: unknown gene

6. O-Succinylbenzoate:CoA ligase (AMP-forming), EC 6.2.1.26
   Succinylbenzoate + CoA + ATP → H+ + Succinylbenzoyl-CoA + PPi + AMP  (cytosol_0)
   Genes: unknown gene

7. S adenosyl L methionine 3 all trans octaprenylbenzene 1 2 diol 2 O methyltransferase, EC 2.1.1.222
   S-Adenosyl-L-methionine + 2-Octaprenyl-6-hydroxyphenol → H+ + 2-Octaprenyl-6-methoxyphenol + S-Adenosyl-homocysteine  (cytosol_0)
   Genes: unknown gene

8. all trans octaprenyl diphosphate 4 hydroxybenzoate 3 octaprenyltransferase, EC 2.5.1.-, 2.5.1.39
   Farnesylfarnesylgeraniol + 4-Hydroxybenzoate → H+ + 3-Octaprenyl-4-hydroxybenzoate + PPi  (cytosol_0)
   Genes: unknown gene

9. 3 octaprenyl 4 hydroxybenzoate carboxy lyase, EC 4.1.1.-
   H+ + 3-Octaprenyl-4-hydroxybenzoate → 2-Octaprenylphenol + CO2  (cytosol_0)
   Genes: unknown gene

10. Chorismate hydroxymutase, EC 5.4.4.2, 5.4.99.6
   Chorismate → Isochorismate  (cytosol_0)
   Genes: unknown gene

Genes: fig|1313290.3.peg.189, RefSeq.1313290.3.CP005079.CDS.1735664.1736737.fwd

Subsystem: Ubiquinone and other terpenoid-quinone biosynthesis